Galactose metabolism in Solitalea canadensis (strain ATCC 29591 / DSM 3403 / NBRC 15130 / NCIMB 12057 / USAM 9D)
Subsystem of Path2Models BMID000000142222, a genome-scale metabolic model of Solitalea canadensis (strain ATCC 29591 / DSM 3403 / NBRC 15130 / NCIMB 12057 / USAM 9D). It holds 18 reactions and 15 genes.
The model assigns no subsystems; reactions are grouped by the KEGG pathway of their KEGG reaction, so a group may be only a fragment of its pathway. Arrows are two-way because the pipeline did not curate directions.

1. ATP:alpha-D-glucose 6-phosphotransferase (MNXR14890_i), EC 2.7.1.1, 2.7.1.2
   H(+) + alpha-D-glucose 6-phosphate(2-) + ADP <-> ATP + alpha-D-glucose  (intracellular)
   Genes: Solca_2611 or Solca_3284
   KEGG R01786

2. alpha-D-Glucose 6-phosphate phosphohydrolase (MNXR14892_i), EC 3.1.3.9
   H2O + alpha-D-glucose 6-phosphate(2-) <-> phosphate + alpha-D-glucose  (intracellular)
   Genes: Solca_2611 or Solca_3284
   KEGG R01788

3. ATP:D-tagatose-6-phosphate 1-phosphotransferase (MNXR4173_i), EC 2.7.1.11, 2.7.1.144, 2.7.1.145, 2.7.1.56
   H(+) + D-tagatose 1,6-bisphosphate + ADP <-> ATP + D-tagatofuranose 6-phosphate(2-)  (intracellular)
   Genes: Solca_0477 or Solca_1462 or Solca_4106
   KEGG R03236

4. CTP:D-Tagatose 6-phosphate 1-phosphotransferase (MNXR59463_i), EC 2.7.1.11
   2 H(+) + D-tagatose 1,6-bisphosphate + CDP <-> CTP(3-) + D-tagatofuranose 6-phosphate(2-)  (intracellular)
   Genes: Solca_0477 or Solca_1462 or Solca_4106
   KEGG R03237

5. UTP:D-Tagatose 6-phosphate 1-phosphotransferase (MNXR59464_i), EC 2.7.1.11
   2 H(+) + D-tagatose 1,6-bisphosphate + UDP <-> UTP (3-) + D-tagatofuranose 6-phosphate(2-)  (intracellular)
   Genes: Solca_0477 or Solca_1462 or Solca_4106
   KEGG R03238

6. ITP:D-Tagatose 6-phosphate 1-phosphotransferase (MNXR59465_i), EC 2.7.1.11
   2 H(+) + D-tagatose 1,6-bisphosphate + IDP <-> ITP(3-) + D-tagatofuranose 6-phosphate(2-)  (intracellular)
   Genes: Solca_0477 or Solca_1462 or Solca_4106
   KEGG R03239

7. Raffinose galactohydrolase (MNXR32322_i), EC 3.2.1.22
   H2O + raffinose <-> sucrose + D-galactopyranose  (intracellular)
   Genes: Solca_1514 or Solca_2503
   KEGG R01103, R06070

8. R03634 (MNXR35877_i), EC 3.2.1.22
   raffinose + D-galactopyranose <-> stachyose + H2O  (intracellular)
   Genes: Solca_1514 or Solca_2503
   KEGG R03634, R06152

9. R05549 (MNXR59878_i), EC 3.2.1.22
   melibiose + D-galactopyranose <-> manninotriose + H2O  (intracellular)
   Genes: Solca_1514 or Solca_2503
   KEGG R05549, R06096

10. Galactosylglycerol galactohydrolase (MNXR31560_i), EC 3.2.1.22
   H2O + 3-beta-D-galactosyl-sn-glycerol <-> alditol + D-galactopyranose  (intracellular)
   Genes: Solca_1514 or Solca_2503
   KEGG R01104

11. Epimelibiose galactohydrolase (MNXR31168_i), EC 3.2.1.22
   H2O + Epimelibiose <-> D-mannopyranose + D-galactopyranose  (intracellular)
   Genes: Solca_1514 or Solca_2503
   KEGG R01329, R06142

12. Melibiitol galactohydrolase (MNXR55703_i), EC 3.2.1.22
   H2O + 1-O-β-D-glucopyranosyl-D-mannitol <-> D-glucitol + D-galactopyranose  (intracellular)
   Genes: Solca_1514 or Solca_2503
   KEGG R02926

13. 3-O-alpha-D-Galactosyl-1D-myo-inositol galactohydrolase (MNXR31508_i), EC 3.2.1.22
   H2O + alpha-D-galactosyl-(1->3)-1D-myo-inositol <-> myo-inositol + D-galactopyranose  (intracellular)
   Genes: Solca_1514 or Solca_2503
   KEGG R01194, R06093

14. ATP:D-galactose 1-phosphotransferase (MNXR32659_i), EC 2.7.1.6
   H(+) + alpha-D-galactose 1-phosphate(2-) + ADP <-> ATP + D-galactopyranose  (intracellular)
   Genes: Solca_4151
   KEGG R01092

15. Galactan galactohydrolase (MNXR59222_i), EC 3.2.1.23
   H2O + galactan <-> galactan + D-galactopyranose  (intracellular)
   Genes: Solca_1510 or Solca_2409
   KEGG R01105, R06202

16. melibiose galactohydrolase (MNXR31035_i), EC 3.2.1.20, 3.2.1.22
   melibiose + H2O <-> D-glucopyranose + D-galactopyranose  (intracellular)
   Genes: Solca_1514 or Solca_2503
   KEGG R01101, R06091

17. sucrose glucohydrolase (MNXR55928_i), EC 3.2.1.10, 3.2.1.20, 3.2.1.26, 3.2.1.48
   sucrose + H2O <-> beta-D-fructofuranose + D-glucopyranose  (intracellular)
   Genes: Solca_0434 or Solca_2594 or Solca_2946
   KEGG R00801, R06087

18. UDP-glucose 4-epimerase (MNXR55998_i), EC 5.1.3.2
   UDP-D-glucose(2-) <-> UDP-alpha-D-galactose  (intracellular)
   Genes: Solca_4326 or Solca_4479
   KEGG R00291

Genes: Solca_2611, Solca_3284, Solca_1514, Solca_2503, Solca_0477, Solca_1462, Solca_4106, Solca_0434, Solca_2594, Solca_2946, Solca_4326, Solca_4479, Solca_4151, Solca_1510, Solca_2409